Mus musculus (alejandrocs98/masters-thesis): genome-scale metabolic model of Mus musculus
File iMM1865.xml in the GitHub repository alejandrocs98/masters-thesis.

The model has 10612 reactions, 5839 metabolites and 1865 genes. Metabolites by compartment: cytoplasm 2129, extracellular 1579, mitochondrion 690, endoplasmic_reticulum 571, peroxisome 312, lysosome 234, Golgi 228, nucleus 95, inner mitochondrial compartment 1.

Subsystems (reactions, genes):
- Transport, extracellular: 2652, 291
- Exchange/demand reaction: 1788, 3
- Fatty acid oxidation: 961, 84
- Drug metabolism: 573, 68
- Transport, mitochondrial: 452, 54
- Cholesterol metabolism: 242, 37
- Peptide metabolism: 242, 0
- Fatty acid synthesis: 239, 60
- Transport, endoplasmic reticular: 211, 16
- Bile acid synthesis: 185, 75
- Nucleotide interconversion: 165, 114
- Glycerophospholipid metabolism: 164, 115
- Transport, peroxisomal: 154, 13
- Miscellaneous: 152, 121
- Sphingolipid metabolism: 134, 125
- Transport, lysosomal: 105, 26
- Transport, golgi apparatus: 98, 13
- Tyrosine metabolism: 93, 51
- Eicosanoid metabolism: 93, 38
- Steroid metabolism: 90, 69
- Keratan sulfate degradation: 76, 11
- Transport, nuclear: 71, 4
- Glycosphingolipid metabolism: 71, 51
- Inositol phosphate metabolism: 65, 90
- Folate metabolism: 59, 14
- Glycine, serine, alanine, and threonine metabolism: 48, 29
- Blood group synthesis: 47, 10
- Vitamin A metabolism: 47, 43
- Methionine and cysteine metabolism: 45, 34
- Tryptophan metabolism: 45, 46
- Valine, leucine, and isoleucine metabolism: 45, 40
- Chondroitin synthesis: 45, 41
- Chondroitin sulfate degradation: 44, 10
- Glycolysis/gluconeogenesis: 42, 78
- Starch and sucrose metabolism: 42, 28
- Pentose phosphate pathway: 41, 23
- Arachidonic acid metabolism: 41, 53
- Arginine and proline metabolism: 40, 30
- Phosphatidylinositol phosphate metabolism: 40, 37
- Urea cycle: 40, 23
- Phenylalanine metabolism: 36, 33
- Aminosugar metabolism: 35, 31
- Pyrimidine catabolism: 34, 29
- Purine catabolism: 33, 29
- Pyruvate metabolism: 32, 41
- Lysine metabolism: 31, 43
- Heparan sulfate degradation: 27, 6
- NAD metabolism: 27, 30
- Androgen and estrogen synthesis and metabolism: 26, 55
- Fructose and mannose metabolism: 23, 31
- Keratan sulfate synthesis: 22, 19
- Pyrimidine synthesis: 21, 21
- Citric acid cycle: 20, 28
- Heme synthesis: 19, 10
- Ubiquinone synthesis: 18, 5
- O-glycan metabolism: 18, 23
- N-glycan synthesis: 18, 5
- Tetrahydrobiopterin metabolism: 18, 13
- Glutamate metabolism: 16, 15
- Glutathione metabolism: 16, 20
- Propanoate metabolism: 15, 40
- Cytochrome metabolism: 15, 26
- Purine synthesis: 15, 9
- Glyoxylate and dicarboxylate metabolism: 14, 29
- Galactose metabolism: 14, 18
- Histidine metabolism: 14, 19
- CoA synthesis: 14, 10
- Vitamin D metabolism: 13, 2
- Alanine and aspartate metabolism: 13, 14
- N-glycan degradation: 12, 11
- Biotin metabolism: 12, 2
- Dietary fiber binding: 12, 0
- Vitamin B6 metabolism: 11, 4
- Beta-Alanine metabolism: 10, 15
- Vitamin C metabolism: 10, 11
- Oxidative phosphorylation: 10, 102
- Vitamin B2 metabolism: 9, 10
- Triacylglycerol synthesis: 9, 21
- Linoleate metabolism: 9, 36
- Taurine and hypotaurine metabolism: 8, 6
- C5-branched dibasic acid metabolism: 8, 3
- Leukotriene metabolism: 8, 22
- ROS detoxification: 7, 4
- Exchange and demand reactions: 7, 0
- R group synthesis: 6, 0
- Thiamine metabolism: 6, 2
- N-glycan metabolism: 6, 6
- Hyaluronan metabolism: 5, 7
- Vitamin E metabolism: 5, 0
- Squalene and cholesterol synthesis: 5, 6
- Heme degradation: 4, 6
- CoA catabolism: 4, 6
- Reactions with no subsystem: 4, 2
- Butanoate metabolism: 3, 8
- D-alanine metabolism: 3, 3
- Limonene and pinene degradation: 3, 3
- Nucleotide salvage pathway: 3, 2
- Hippurate metabolism: 2, 0
- Protein formation: 2, 0
- Vitamin B12 metabolism: 1, 0
- Alkaloid synthesis: 1, 1
- Nucleotide sugar metabolism: 1, 1
- Nucleotide metabolism: 1, 1
- Lipoate metabolism: 1, 1

Biomass reaction Generic Human Biomass Reaction: 0.505626 L-Alanine [cytoplasm] + 0.35926 L-Arginine [cytoplasm] + 0.279425 L-Asparagine [cytoplasm] + 0.352607 L-Aspartate [cytoplasm] + 20.7045 Adenosine Triphosphate [cytoplasm] + 0.020401 Cholesterol [cytoplasm] + 0.011658 Cardiolipin [cytoplasm] + 0.039036 Cytidine-5'-Triphosphate [cytoplasm] + 0.046571 L-Cysteine [cytoplasm] + 0.013183 Deoxyadenosine Triphosphate [nucleus] + 0.009442 Deoxycytidine-5'-Triphosphate [nucleus] + 0.009898 Deoxyguanosine-5'-Triphosphate [nucleus] + 0.013091 Deoxythymidine-5'-Triphosphate [nucleus] + 0.275194 D-Glucose 6-Phosphate [cytoplasm] + 0.325996 L-Glutamine [cytoplasm] + 0.385872 L-Glutamate [cytoplasm] + 0.538891 Glycine [cytoplasm] + 0.036117 Guanosine-5'-Triphosphate [cytoplasm] + 20.6508 Water [cytoplasm] + 0.126406 L-Histidine [cytoplasm] + 0.286078 L-Isoleucine [cytoplasm] + 0.545544 L-Leucine [cytoplasm] + 0.592114 L-Lysine [cytoplasm] + 0.153018 L-Methionine [cytoplasm] + 0.023315 1-Phosphatidyl-1D-Myo-Inositol [cytoplasm] + 0.154463 Phosphatidylcholine [cytoplasm] + 0.055374 Phosphatidylethanolamine [cytoplasm] + 0.002914 Phosphatidylglycerol [cytoplasm] + 0.259466 L-Phenylalanine [cytoplasm] + 0.412484 L-Proline [cytoplasm] + 0.005829 Phosphatidylserine [cytoplasm] + 0.392525 L-Serine [cytoplasm] + 0.017486 Sphingomyelin [cytoplasm] + 0.31269 L-Threonine [cytoplasm] + 0.013306 L-Tryptophan [cytoplasm] + 0.159671 L-Tyrosine [cytoplasm] + 0.053446 Uridine-5'-TrIphosphate [cytoplasm] + 0.352607 L-Valine [cytoplasm] => 20.6508 Adenosine Diphosphate [cytoplasm] + 20.6508 Proton [cytoplasm] + 20.6508 Orthophosphate [cytoplasm]